One subsystem of GCA_010669225.1 (dienerlab/2026_strain_course), a genome-scale metabolic model of an organism or community that the file does not name: 33 reactions.

- ATP + CoA + Butyrate -> PPi + H+ + AMP + Butyryl-CoA in the cytosol. Butanoate:CoA ligase (AMP-forming) (EC 6.2.1.2, 6.2.1.3), no gene assigned.
- ATP + CoA + Palmitate -> PPi + H+ + AMP + Palmitoyl-CoA in the cytosol. Palmitate:CoA ligase (AMP-forming) (EC 6.2.1.2, 6.2.1.3), no gene assigned.
- ATP + CoA + fa1 -> PPi + AMP + fa1coa in the cytosol. FACOAL140(ISO) (EC 6.2.1.2, 6.2.1.3), no gene assigned.
- ATP + CoA + fa4 -> PPi + AMP + fa4coa in the cytosol. FACOAL150(anteiso) (EC 6.2.1.2, 6.2.1.3), no gene assigned.
- ATP + CoA + fa3 -> PPi + AMP + fa3coa in the cytosol. FACOAL150(ISO) (EC 6.2.1.2, 6.2.1.3), no gene assigned.
- ATP + CoA + fa6 -> PPi + AMP + fa6coa in the cytosol. FACOAL160(ISO) (EC 6.2.1.2, 6.2.1.3), no gene assigned.
- ATP + CoA + fa12 -> PPi + AMP + fa12coa in the cytosol. FACOAL170(anteiso) (EC 6.2.1.2, 6.2.1.3), no gene assigned.
- ATP + CoA + fa11 -> PPi + AMP + fa11coa in the cytosol. FACOAL170(ISO) (EC 6.2.1.2, 6.2.1.3), no gene assigned.
- ATP + CoA + Myristic acid -> PPi + H+ + AMP + Myristoyl-CoA in the cytosol. acyl-coenzyme A ligase (EC 6.2.1.2, 6.2.1.3), no gene assigned.
- ATP [cytosol] + CoA [cytosol] + H+ [extracellular space] + Decanoate [extracellular space] -> PPi [cytosol] + 2 H+ [cytosol] + AMP [cytosol] + Decanoyl-CoA [cytosol]. fatty-acid-CoA ligase (decanoate transport via vectoral Co-A coupling) (EC 6.2.1.2, 6.2.1.3), no gene assigned.
- ATP [cytosol] + CoA [cytosol] + H+ [extracellular space] + ddca [extracellular space] -> PPi [cytosol] + 2 H+ [cytosol] + AMP [cytosol] + Lauroyl-CoA [cytosol]. fatty-acid-CoA ligase (dodecanoate transport via vectoral Co-A coupling) (EC 6.2.1.2, 6.2.1.3), no gene assigned.
- ATP [cytosol] + CoA [cytosol] + H+ [extracellular space] + Myristic acid [extracellular space] -> PPi [cytosol] + 2 H+ [cytosol] + AMP [cytosol] + Myristoyl-CoA [cytosol]. fatty-acid-CoA ligase (tetradecanoate transport via vectoral Co-A coupling) (EC 6.2.1.2, 6.2.1.3), no gene assigned.
- ATP [cytosol] + CoA [cytosol] + H+ [extracellular space] + tetradecenoate [extracellular space] -> PPi [cytosol] + H+ [cytosol] + AMP [cytosol] + Tetradecenoyl-CoA [cytosol]. fatty-acid-CoA ligase (tetradecenoate transport via vectoral Co-A coupling) (EC 6.2.1.2, 6.2.1.3), no gene assigned.
- ATP [cytosol] + CoA [cytosol] + H+ [extracellular space] + Palmitate [extracellular space] -> PPi [cytosol] + 2 H+ [cytosol] + AMP [cytosol] + Palmitoyl-CoA [cytosol]. fatty-acid-CoA ligase (hexadecanoate transport via vectoral Co-A coupling) (EC 6.2.1.2, 6.2.1.3), no gene assigned.
- ATP [cytosol] + CoA [cytosol] + H+ [extracellular space] + hexadecenoate [extracellular space] -> PPi [cytosol] + H+ [cytosol] + AMP [cytosol] + Hexadecenoyl-CoA [cytosol]. fatty-acid-CoA ligase (hexadecenoate transport via vectoral Co-A coupling) (EC 6.2.1.2, 6.2.1.3), no gene assigned.
- ATP [cytosol] + CoA [cytosol] + H+ [extracellular space] + ocdca [extracellular space] -> PPi [cytosol] + 2 H+ [cytosol] + AMP [cytosol] + strcoa [cytosol]. fatty-acid-CoA ligase (octadecanoate transport via vectoral Co-A coupling) (EC 6.2.1.2, 6.2.1.3), no gene assigned.
- ATP [cytosol] + CoA [cytosol] + H+ [extracellular space] + octadecenoate [extracellular space] -> PPi [cytosol] + H+ [cytosol] + AMP [cytosol] + Octadecenoyl-CoA [cytosol]. fatty-acid-CoA ligase (octadecenoate transport via vectoral Co-A coupling) (EC 6.2.1.2, 6.2.1.3), no gene assigned.
- ATP [cytosol] + CoA [cytosol] + H+ [extracellular space] + Hexanoate [extracellular space] -> PPi [cytosol] + 2 H+ [cytosol] + AMP [cytosol] + Hexanoyl-CoA [cytosol]. fatty-acid-CoA ligase (hexanoate transport via vectoral Co-A coupling) (EC 6.2.1.2, 6.2.1.3), no gene assigned.
- ATP [cytosol] + CoA [cytosol] + H+ [extracellular space] + octanoate [extracellular space] -> PPi [cytosol] + 2 H+ [cytosol] + AMP [cytosol] + Octanoyl-CoA [cytosol]. fatty-acid-CoA ligase (octanoate transport via vectoral Co-A coupling) (EC 6.2.1.2, 6.2.1.3), no gene assigned.
- ATP + CoA + octanoate -> PPi + H+ + AMP + Octanoyl-CoA in the cytosol. octanoyl-CoA ligase (EC 6.2.1.2, 6.2.1.3), no gene assigned.
- ATP + CoA + octadecynoate -> PPi + AMP + Octadecynoyl-CoA in the cytosol. fatty-acid--CoA ligase (octadecynoate) (EC 6.2.1.2, 6.2.1.3), no gene assigned.
- ATP + CoA + ocdca -> PPi + H+ + AMP + strcoa in the cytosol. acyl-coenzyme A ligase (EC 6.2.1.2, 6.2.1.3), no gene assigned.
- ATP + CoA + ddca -> PPi + H+ + AMP + Lauroyl-CoA in the cytosol. acyl-coenzyme A ligase (EC 6.2.1.2, 6.2.1.3), no gene assigned.
- ATP + CoA + Decanoate -> PPi + H+ + AMP + Decanoyl-CoA in the cytosol. fatty-acid--CoA ligase (decanoate), peroxisomal (EC 6.2.1.2, 6.2.1.3), no gene assigned.
- ATP + CoA + Fatty acid (Iso-C16:1) <-> PPi + H+ + AMP + Iso-C16:1 CoA in the cytosol. fatty-acid--CoA ligase (Iso-C16:1) (EC 6.2.1.2, 6.2.1.3), no gene assigned.
- ATP + CoA + Fatty acid (Anteiso-C17:1) <-> PPi + H+ + AMP + Anteiso-C17:1 CoA in the cytosol. fatty-acid--CoA ligase (anteiso-C17:1) (EC 6.2.1.2, 6.2.1.3), no gene assigned.
- ATP + CoA + Fatty acid (Iso-C17:1) <-> PPi + H+ + AMP + Iso-C17:1 CoA in the cytosol. fatty-acid--CoA ligase (Iso-C17:1) (EC 6.2.1.2, 6.2.1.3), no gene assigned.
- ATP + CoA + fa1 -> PPi + AMP + Iso-C14:0 CoA in the cytosol. fatty-acid--CoA ligase (Iso-C14:0) (EC 6.2.1.2, 6.2.1.3), no gene assigned.
- ATP + CoA + fa4 -> PPi + AMP + Anteiso-C15:0 CoA in the cytosol. fatty-acid--CoA ligase (anteiso-C15:0) (EC 6.2.1.2, 6.2.1.3), no gene assigned.
- ATP + CoA + fa3 -> PPi + AMP + Iso-C15:0 CoA in the cytosol. fatty-acid--CoA ligase (Iso-C15:0) (EC 6.2.1.2, 6.2.1.3), no gene assigned.
- ATP + CoA + fa6 -> PPi + AMP + Iso-C16:0 CoA in the cytosol. fatty-acid--CoA ligase (Iso-C16:0) (EC 6.2.1.2, 6.2.1.3), no gene assigned.
- ATP + CoA + fa11 -> PPi + AMP + Iso-C17:0 CoA in the cytosol. fatty-acid--CoA ligase (Iso-C17:0) (EC 6.2.1.2, 6.2.1.3), no gene assigned.
- ATP + CoA + Oleate -> PPi + H+ + AMP + cis-octadec-9-enoyl-coa in the cytosol. acyl coa transferase (c18:1(c9)) (EC 6.2.1.2, 6.2.1.3), no gene assigned.

Subsystem: fatty acid salvage